One subsystem of Lactobacillus_plantarum_WCFS1_SEED_model (yw595/SEED), a genome-scale metabolic model of Lactiplantibacillus plantarum WCFS1: 19 reactions and 14 genes.

1. O-Acetyl-L-homoserine acetate-lyase (adding methanethiol), EC 2.5.1.49
   H2S2O3 + O-Acetyl-L-homoserine + trdrd <=> Acetate + Sulfite + Homocysteine + trdox  (cytosol)
   Genes: peg.2103

2. O-Acetyl-L-homoserine succinate-lyase (adding cysteine), EC 2.5.1.49
   L-Cysteine + O-Acetyl-L-homoserine <=> Acetate + Cystathionine  (cytosol)
   Genes: peg.2177

3. O-Succinyl-L-homoserine succinate-lyase (adding cysteine), EC 4.2.99.9
   Succinate + Cystathionine <=> L-Cysteine + O-Succinyl-L-homoserine  (cytosol)
   Genes: peg.2177

4. L-Cysteine L-homocysteine-lyase (deaminating), EC 4.4.1.1
   H2O + L-Cysteine => NH3 + Pyruvate + H2S  (cytosol)
   Genes: peg.207

5. O-Acetyl-L-homoserine acetate-lyase (adding methanethiol), EC 2.5.1.49
   H2S + O-Acetyl-L-homoserine => Acetate + H+ + Homocysteine  (cytosol)
   Genes: peg.2103

6. 5-Methyltetrahydropteroyltri-L-glutamate:L-homocysteine, EC 2.1.1.14
   Homocysteine + 5-Methyltetrahydropteroyltri-L-glutamate <=> L-Methionine + Tetrahydropteroyltri-L-glutamate  (cytosol)
   Genes: peg.1139

7. ATP:L-methione S-adenosyltransferase, EC 2.5.1.6
   H2O + ATP + L-Methionine => Phosphate + PPi + S-Adenosyl-L-methionine  (cytosol)
   Genes: peg.1083

8. S-Adenosyl-L-methionine:L-homocysteine S-methyltransferase, EC 2.1.1.10
   S-Adenosyl-L-methionine + Homocysteine => S-Adenosyl-homocysteine + L-Methionine + H+  (cytosol)
   Genes: peg.1080

9. S-Adenosyl-L-homocysteine homocysteinylribohydrolase, EC 3.2.2.9
   H2O + S-Adenosyl-homocysteine <=> Adenine + S-Ribosylhomocysteine  (cytosol)
   Genes: peg.1814

10. S-(5-deoxy-D-ribos-5-yl)-L-homocysteine homocysteine-lyase, EC 4.4.1.21
   S-Ribosylhomocysteine <=> Homocysteine + 4-5-dihydroxy-2-3-pentanedione  (cytosol)
   Genes: peg.656

11. O-Succinyl-L-homoserine succinate-lyase (adding cysteine), EC 2.5.1.48
   H2S + O-Succinyl-L-homoserine <=> Succinate + H+ + Homocysteine  (cytosol)
   Genes: peg.2103

12. O-Succinyl-L-homoserine succinate-lyase (adding cysteine), EC 2.5.1.48
   H2O + O-Succinyl-L-homoserine => NH3 + Succinate + H+ + 2-Oxobutyrate  (cytosol)
   Genes: peg.2177

13. L-Cystathionine Lysteine-lyase (deaminating), EC 4.4.1.1
   H2O + Cystathionine => NH3 + L-Cysteine + 2-Oxobutyrate  (cytosol)
   Genes: peg.207

14. 5-methyltetrahydrofolate:NAD+ oxidoreductase, EC 1.5.1.20
   NAD + 5-Methyltetrahydrofolate <=> NADH + H+ + 5-10-Methylenetetrahydrofolate  (cytosol)
   Genes: peg.1138

15. 5-methyltetrahydrofolate:NADP+ oxidoreductase, EC 1.5.1.20
   NADP + 5-Methyltetrahydrofolate <=> NADPH + H+ + 5-10-Methylenetetrahydrofolate  (cytosol)
   Genes: peg.1138

16. L-Homoserine:NADP+ oxidoreductase, EC 1.1.1.3
   NADP + L-Homoserine <=> NADPH + H+ + L-Aspartate4-semialdehyde  (cytosol)
   Genes: (peg.2102) or (peg.479)

17. serine O-acetyltransferase, EC 2.3.1.30
   Acetyl-CoA + L-Serine => CoA + O-Acetyl-L-serine  (cytosol)
   Genes: peg.206

18. ATP:L-homoserine O-phosphotransferase, EC 2.7.1.39
   ATP + L-Homoserine <=> ADP + O-Phospho-L-homoserine  (cytosol)
   Genes: peg.480

19. Succinyl-CoA:L-homoserine O-succinyltransferase, EC 2.3.1.46
   Succinyl-CoA + L-Homoserine => CoA + O-Succinyl-L-homoserine  (cytosol)
   Genes: peg.2104

Subsystem: Methionine Biosynthesis